Membrane Lipid Metabolism in an organism or community that the file does not name
Subsystem of SRR9222046.asm1 (Gibbons-Lab/2021_microbiome_course_data), a genome-scale metabolic model of an organism or community that the file does not name. It holds 15 reactions and 8 genes.
The model file names no subsystems; reactions are grouped by the subsystem or pathway that their identifiers have in BiGG, VMH, KEGG or MetaCyc, so a group may be only a fragment of its pathway.

- 2 Acetyl-CoA ⇌ Acetoacetyl-CoA + CoA in the cytosol. Acetyl-CoA C-acetyltransferase (EC 2.3.1.9), no gene assigned.
- Acetyl-CoA + ATP + Bicarbonate → ADP + H+ + Malonyl CoA + Phosphate in the cytosol. Acetyl-CoA carboxylase (EC 6.4.1.2), encoded by k141_29_17 or k141_49_17 or k141_49_19 or k141_49_20 or k141_49_21 or (k141_49_17 and k141_49_19) or (k141_49_19 and k141_49_20) or (k141_49_19 and k141_49_21) or (k141_49_19 and k141_49_20 and k141_49_21) or (k141_29_17 and k141_49_19 and k141_49_20 and k141_49_21) or (k141_49_17 and k141_49_19 and k141_49_20 and k141_49_21) or (k141_29_17 and k141_49_17 and k141_49_19 and k141_49_20 and k141_49_21).
- Acyl carrier protein + Malonyl CoA ⇌ CoA + Malonyl-[acyl-carrier protein] in the cytosol. Malonyl-CoA-ACP transacylase (EC 2.3.1.-, 2.3.1.0, 2.3.1.39, 2.3.1.85, 2.3.1.86), encoded by k141_41_8 or k141_49_14 or (k141_41_8 and k141_49_14).
- Butanoyl-CoA + FAD → Crotonoyl-CoA + FADH2 in the cytosol. Acyl-CoA dehydrogenase (butanoyl-CoA) (EC 1.3.3.6, 1.3.8.1, 1.3.8.7, 1.3.99.-, 1.3.99.3), no gene assigned.
- (S)-3-Hydroxybutanoyl-CoA ⇌ Crotonoyl-CoA + H2O in the cytosol. 3-hydroxyacyl-CoA dehydratase (3-hydroxybutanoyl-CoA) (EC 4.2.1.150, 4.2.1.17, 4.2.1.55), encoded by k141_49_9.
- Tetradecenoyl-CoA (n-C14:1CoA) ⇌ Trans-Tetradec-2-enoyl-CoA in the cytosol. 3-cis-2-trans-enoyl-CoA isomerase (EC 5.3.3.8), encoded by k141_49_9.
- Hexadecenoyl-CoA (n-C16:1CoA) ⇌ Trans-Hexadec-2-enoyl-CoA in the cytosol. 3-cis-2-trans-enoyl-CoA isomerase (EC 5.3.3.8), encoded by k141_49_9.
- (S)-3-Hydroxyhexadecanoyl-CoA ⇌ H2O + Trans-Hexadec-2-enoyl-CoA in the cytosol. 3-hydroxyacyl-CoA dehydratase (3-hydroxyhexadecanoyl-CoA) (EC 4.2.1.17, 4.2.1.74), encoded by k141_49_9.
- Octadecenoyl-CoA (n-C18:1CoA) ⇌ Trans-Octadec-2-enoyl-CoA in the cytosol. 3-cis-2-trans-enoyl-CoA isomerase (EC 5.3.3.8), encoded by k141_49_9.
- (S)-3-Hydroxyoctadecanoyl-CoA ⇌ H2O + Trans-Octadec-2-enoyl-CoA in the cytosol. 3-hydroxyacyl-CoA dehydratase (3-hydroxyoctadecanoyl-CoA) (EC 4.2.1.134, 4.2.1.17), encoded by k141_49_9.
- (S)-3-Hydroxyhexanoyl-CoA ⇌ H2O + Trans-Hex-2-enoyl-CoA in the cytosol. 3-hydroxyacyl-CoA dehydratase (3-hydroxyhexanoyl-CoA) (EC 4.2.1.17, 4.2.1.74), encoded by k141_49_9.
- (S)-3-Hydroxyoctanoyl-CoA ⇌ H2O + Trans-Oct-2-enoyl-CoA in the cytosol. 3-hydroxyacyl-CoA dehydratase (3-hydroxyoctanoyl-CoA) (EC 4.2.1.17, 4.2.1.74), encoded by k141_49_9.
- (S)-3-Hydroxydecanoyl-CoA ⇌ Trans-Dec-2-enoyl-CoA + H2O in the cytosol. 3-hydroxyacyl-CoA dehydratase (3-hydroxydecanoyl-CoA) (EC 4.2.1.17, 4.2.1.74), encoded by k141_49_9.
- (S)-3-Hydroxydodecanoyl-CoA ⇌ Trans-Dodec-2-enoyl-CoA + H2O in the cytosol. 3-hydroxyacyl-CoA dehydratase (3-hydroxydodecanoyl-CoA) (EC 4.2.1.17, 4.2.1.74), encoded by k141_49_9.
- 3-Hydroxypentoyl-CoA ⇌ H2O + Pent-2-enoyl-CoA in the cytosol. 3-hydroxyacyl-CoA dehydratase (3-hydroxypentanoyl-CoA), encoded by k141_49_9.